One subsystem of AGORA2 Salmonella enterica subsp enterica serovar Heidelberg str 41579, a genome-scale metabolic model of Salmonella enterica subsp enterica serovar Heidelberg str 41579, version 2.01: 4 reactions and 9 genes.

1. geranyl-diphosphate diphosphate-lyase [(3R)-linalool-forming]
   Geranyl diphosphate + H2O <-> (3R)-Linalool + Diphosphate  (cytosol)
   Genes: WP_000424187.1 or SEEH1579_RS28870

2. geranial:NAD+ oxidoreductase
   H2O + NAD+ + trans-Citral <-> Geranic acid + 2 H+ + NADH  (cytosol)
   Genes: SEEH1579_RS41860 or WP_000799940.1 or WP_001289138.1

3. 3-hydroxy-5-methylhex-4-enoyl-CoA:NAD+ oxidoreductase
   3-Hydroxy-5-methylhex-4-enoyl-CoA + NAD+ <-> 5-Methyl-3-oxo-4-hexenoyl-CoA + H+ + NADH  (cytosol)
   Genes: SEEH1579_RS30875 or SEEH1579_RS37395

4. 3-hydroxy-3-(4-methylpent-3-en-1-yl)glutaryl-CoA acetate-lyase
   3-Hydroxy-3-(4-methylpent-3-en-1-yl)glutaryl-CoA <-> 7-Methyl-3-oxo-6-octenoyl-CoA + Acetate  (cytosol)
   Genes: WP_001029665.1 or SEEH1579_RS36930

Genes: WP_000424187.1, SEEH1579_RS28870, SEEH1579_RS41860, WP_000799940.1, WP_001289138.1, SEEH1579_RS30875, SEEH1579_RS37395, WP_001029665.1, SEEH1579_RS36930

Subsystem: Geraniol degradation